Homogentisate Pathway in an organism or community that the file does not name
Subsystem of iJN739 (federatedcloud/DouglasMetabolicModels), a genome-scale metabolic model of an organism or community that the file does not name. It holds 7 reactions and 8 genes.

- 3 4 Hydroxyphenyl pyruvate + O2 → CO2 + Homogentisate in the cytoplasm. 4 Hydroxyphenylpyruvateoxygen oxidoreductase (EC 1.13.11.27), encoded by Pput_2329. PMID 18793442.
- O2 + Homogentisate → H + 4_Maleylacetoacetate in the cytoplasm. Homogentisateoxygen 1 2 oxidoreductase decyclizing (EC 1.13.11.5), encoded by Pput_4481. PMID 18793442.
- 4_Maleylacetoacetate → 4_Fumarylacetoacetate in the cytoplasm. maleylacetoacetate isomerase (EC 5.2.1.2), encoded by Pput_4479. PMID 18793442.
- H2O + 4_Fumarylacetoacetate → H + Fumarate + Acetoacetate in the cytoplasm. fumarylacetoacetase (EC 3.7.1.2), encoded by Pput_4480. PMID 18793442.
- H + Nicotinamide adenine dinucleotide reduced + 6 7 Dihydrobiopterin → NAD+ + Tetrahydrobiopterin in the cytoplasm. 6 7 dihydropteridine reductase (EC 1.5.1.34), encoded by Pput_3263. PMID 18793442.
- O2 + Tetrahydrobiopterin + L_Phenylalanine → H2O + 6 7 Dihydrobiopterin + L_Tyrosine in the cytoplasm. L Phenylalanine tetrahydrobiopterinoxygen oxidoreductase 4 hydroxylating (EC 1.14.16.1, 1.14.16.4), encoded by Pput_1424. PMID 18793442.
- 2_Oxoglutarate + L_Tyrosine ⇌ 3 4 Hydroxyphenyl pyruvate + L_Glutamate in the cytoplasm. tyrosine transaminase (EC 2.6.1.1, 2.6.1.5, 2.6.1.57), encoded by Pput_3787 or Pput_2182. PMID 18793442.